873533.3 (emmamglass/ProbioticsAndWomensHealth): Exchange and demand reactions
Organism: Hoylesella oralis ATCC 33269
50 reactions.

Boundary reactions, cytosol, leaves the system: Biomass.

Boundary reactions, extracellular, both ways: L-Leucine; L-Valine; L-Proline; Pyridoxol; Trithionate; L-Histidine; Nicotinamide; L-Phenylalanine; Phosphate; PAN; L-Methionine; Cl-; Fe2+; Co2+; Ca2+; BIOT; Deoxyuridine; Nitrite; Inosine; Mg; Citrulline; L-Glutamate; Mn2+; Folate; L-Tryptophan; Nitrate; Deoxyadenosine; Thiamin; Na+; H2O; Thyminose; Riboflavin; L-Tyrosine; K+; D-mannose-6-phosphate; H+; Ubiquinol-8; L-Alanine; L-Arginine; L-Asparagine; L-Aspartate; L-Cysteine; L-Glutamine; Glycine; L-Isoleucine; L-Lysine; L-Serine; L-Threonine; D-Glucose.